AGORA2 Prevotella copri ERR1022397: Glutathione metabolism
Organism: Prevotella copri ERR1022397
3 reactions and 3 genes.
Reactions are grouped by the subsystem they have in other AGORA2 strains.

1. Alanyl Aminopeptidase (Cys-Gly), EC 3.4.11.1, 3.4.11.2, 3.4.11.23, 3.4.13.-, 3.4.13.18
   L-cysteinylglycine + H2O → L-cysteine + Glycine  (cytoplasm)
   Genes: ERR1022397.contigs.RAST.CDS.826 or ERR1022397.contigs.RAST.CDS.655 or ERR1022397.contigs.RAST.CDS.812

2. Gamma-Glutamylcysteine Synthetase, EC 6.3.2.2
   ATP + L-cysteine + L-glutamate → ADP + gamma-L-Glutamyl-L-cysteine + H+ + phosphate  (cytoplasm)

3. Glutathione Synthetase, EC 6.3.2.3
   ATP + gamma-L-Glutamyl-L-cysteine + Glycine → ADP + Reduced glutathione + H+ + phosphate  (cytoplasm)

Genes: ERR1022397.contigs.RAST.CDS.826, ERR1022397.contigs.RAST.CDS.655, ERR1022397.contigs.RAST.CDS.812